Fatty acid degradation - Halomonas sp. KO116
KEGG pathway hak00071
Organism: Halomonas sp. KO116 (Prokaryotes > Bacteria > other Gammaproteobacteria > Halomonas)
Genes are placed on KEGG's reference pathway by orthology. The organism may not use every step.
Class: Metabolism > Lipid metabolism

beta-Oxidation (module M00087, complete in this genome):
1. Palmitoyl-CoA => trans-Hexadec-2-enoyl-CoA. Palmitoyl-CoA + FAD <=> trans-Hexadec-2-enoyl-CoA + FADH2 (R01279, EC 1.3.8.7). Catalysed by acyl-CoA dehydrogenase: KO116_00943.
2. trans-Hexadec-2-enoyl-CoA <=> (S)-3-Hydroxyhexadecanoyl-CoA. (S)-3-Hydroxyhexadecanoyl-CoA <=> trans-Hexadec-2-enoyl-CoA + H2O (R04738, EC 4.2.1.17). Catalysed by 3-hydroxyacyl-CoA dehydrogenase / enoyl-CoA hydratase / 3-hydroxybutyryl-CoA epimerase / enoyl-CoA isomerase: KO116_01769.
3. (S)-3-Hydroxyhexadecanoyl-CoA <=> 3-Oxopalmitoyl-CoA. (S)-3-Hydroxyhexadecanoyl-CoA + NAD+ <=> 3-Oxopalmitoyl-CoA + NADH + H+ (R04737, EC 1.1.1.35). Catalysed by 3-hydroxyacyl-CoA dehydrogenase / enoyl-CoA hydratase / 3-hydroxybutyryl-CoA epimerase / enoyl-CoA isomerase: KO116_01769; 3-hydroxyacyl-CoA dehydrogenase: KO116_02128.
4. 3-Oxopalmitoyl-CoA <=> Tetradecanoyl-CoA + Acetyl-CoA. Tetradecanoyl-CoA + Acetyl-CoA <=> CoA + 3-Oxopalmitoyl-CoA (R03991, EC 2.3.1.16). Catalysed by acetyl-CoA acyltransferase: KO116_01770.
5. Tetradecanoyl-CoA => trans-Tetradec-2-enoyl-CoA. Tetradecanoyl-CoA + FAD <=> trans-Tetradec-2-enoyl-CoA + FADH2 (R03990, EC 1.3.8.7). Catalysed by acyl-CoA dehydrogenase: KO116_00943.
6. trans-Tetradec-2-enoyl-CoA <=> (S)-3-Hydroxytetradecanoyl-CoA. (S)-3-Hydroxytetradecanoyl-CoA <=> trans-Tetradec-2-enoyl-CoA + H2O (R04740, EC 4.2.1.17). Catalysed by 3-hydroxyacyl-CoA dehydrogenase / enoyl-CoA hydratase / 3-hydroxybutyryl-CoA epimerase / enoyl-CoA isomerase: KO116_01769.
7. (S)-3-Hydroxytetradecanoyl-CoA <=> 3-Oxotetradecanoyl-CoA. (S)-3-Hydroxytetradecanoyl-CoA + NAD+ <=> 3-Oxotetradecanoyl-CoA + NADH (R04739, EC 1.1.1.35). Catalysed by 3-hydroxyacyl-CoA dehydrogenase / enoyl-CoA hydratase / 3-hydroxybutyryl-CoA epimerase / enoyl-CoA isomerase: KO116_01769; 3-hydroxyacyl-CoA dehydrogenase: KO116_02128.
8. 3-Oxotetradecanoyl-CoA <=> Lauroyl-CoA + Acetyl-CoA. Lauroyl-CoA + Acetyl-CoA <=> CoA + 3-Oxotetradecanoyl-CoA (R03858, EC 2.3.1.16). Catalysed by acetyl-CoA acyltransferase: KO116_01770.
9. Lauroyl-CoA => 2-trans-Dodecenoyl-CoA. Lauroyl-CoA + FAD <=> 2-trans-Dodecenoyl-CoA + FADH2 (R03857, EC 1.3.8.7). Catalysed by acyl-CoA dehydrogenase: KO116_00943.
10. 2-trans-Dodecenoyl-CoA <=> (S)-3-Hydroxydodecanoyl-CoA. (S)-3-Hydroxydodecanoyl-CoA <=> 2-trans-Dodecenoyl-CoA + H2O (R04170, EC 4.2.1.17). Catalysed by 3-hydroxyacyl-CoA dehydrogenase / enoyl-CoA hydratase / 3-hydroxybutyryl-CoA epimerase / enoyl-CoA isomerase: KO116_01769.
11. (S)-3-Hydroxydodecanoyl-CoA <=> 3-Oxododecanoyl-CoA. (S)-3-Hydroxydodecanoyl-CoA + NAD+ <=> 3-Oxododecanoyl-CoA + NADH + H+ (R04741, EC 1.1.1.35). Catalysed by 3-hydroxyacyl-CoA dehydrogenase / enoyl-CoA hydratase / 3-hydroxybutyryl-CoA epimerase / enoyl-CoA isomerase: KO116_01769; 3-hydroxyacyl-CoA dehydrogenase: KO116_02128.
12. 3-Oxododecanoyl-CoA <=> Decanoyl-CoA + Acetyl-CoA. Decanoyl-CoA + Acetyl-CoA <=> CoA + 3-Oxododecanoyl-CoA (R04742, EC 2.3.1.16). Catalysed by acetyl-CoA acyltransferase: KO116_01770.
13. Decanoyl-CoA => trans-Dec-2-enoyl-CoA. Decanoyl-CoA + FAD <=> trans-Dec-2-enoyl-CoA + FADH2 (R04754, EC 1.3.8.7). Catalysed by acyl-CoA dehydrogenase: KO116_00943.
14. trans-Dec-2-enoyl-CoA <=> (S)-Hydroxydecanoyl-CoA. (S)-Hydroxydecanoyl-CoA <=> trans-Dec-2-enoyl-CoA + H2O (R04744, EC 4.2.1.17). Catalysed by 3-hydroxyacyl-CoA dehydrogenase / enoyl-CoA hydratase / 3-hydroxybutyryl-CoA epimerase / enoyl-CoA isomerase: KO116_01769.
15. (S)-Hydroxydecanoyl-CoA <=> 3-Oxodecanoyl-CoA. (S)-Hydroxydecanoyl-CoA + NAD+ <=> 3-Oxodecanoyl-CoA + NADH + H+ (R04743, EC 1.1.1.35). Catalysed by 3-hydroxyacyl-CoA dehydrogenase: KO116_02128.
16. 3-Oxodecanoyl-CoA <=> Octanoyl-CoA + Acetyl-CoA. Octanoyl-CoA + Acetyl-CoA <=> CoA + 3-Oxodecanoyl-CoA (R03778, EC 2.3.1.16). Catalysed by acetyl-CoA acyltransferase: KO116_01770.
17. Octanoyl-CoA => trans-Oct-2-enoyl-CoA. Octanoyl-CoA + FAD <=> trans-Oct-2-enoyl-CoA + FADH2 (R03777, EC 1.3.8.7). Catalysed by acyl-CoA dehydrogenase: KO116_00943.
18. trans-Oct-2-enoyl-CoA <=> (S)-3-Hydroxyoctanoyl-CoA. (S)-3-Hydroxyoctanoyl-CoA <=> trans-Oct-2-enoyl-CoA + H2O (R04746, EC 4.2.1.17). Catalysed by 3-hydroxyacyl-CoA dehydrogenase / enoyl-CoA hydratase / 3-hydroxybutyryl-CoA epimerase / enoyl-CoA isomerase: KO116_01769.
19. (S)-3-Hydroxyoctanoyl-CoA <=> 3-Oxooctanoyl-CoA. (S)-3-Hydroxyoctanoyl-CoA + NAD+ <=> 3-Oxooctanoyl-CoA + NADH + H+ (R04745, EC 1.1.1.35). Catalysed by 3-hydroxyacyl-CoA dehydrogenase / enoyl-CoA hydratase / 3-hydroxybutyryl-CoA epimerase / enoyl-CoA isomerase: KO116_01769; 3-hydroxyacyl-CoA dehydrogenase: KO116_02128.
20. 3-Oxooctanoyl-CoA <=> Hexanoyl-CoA + Acetyl-CoA. Hexanoyl-CoA + Acetyl-CoA <=> CoA + 3-Oxooctanoyl-CoA (R04747, EC 2.3.1.16). Catalysed by acetyl-CoA acyltransferase: KO116_01770.
21. Hexanoyl-CoA => trans-Hex-2-enoyl-CoA. Hexanoyl-CoA + FAD <=> trans-Hex-2-enoyl-CoA + FADH2 (R04751, EC 1.3.8.7). Catalysed by acyl-CoA dehydrogenase: KO116_00943.
22. trans-Hex-2-enoyl-CoA <=> (S)-Hydroxyhexanoyl-CoA. (S)-Hydroxyhexanoyl-CoA <=> trans-Hex-2-enoyl-CoA + H2O (R04749, EC 4.2.1.17). Catalysed by 3-hydroxyacyl-CoA dehydrogenase / enoyl-CoA hydratase / 3-hydroxybutyryl-CoA epimerase / enoyl-CoA isomerase: KO116_01769.
23. (S)-Hydroxyhexanoyl-CoA <=> 3-Oxohexanoyl-CoA. (S)-Hydroxyhexanoyl-CoA + NAD+ <=> 3-Oxohexanoyl-CoA + NADH + H+ (R04748, EC 1.1.1.35). Catalysed by 3-hydroxyacyl-CoA dehydrogenase / enoyl-CoA hydratase / 3-hydroxybutyryl-CoA epimerase / enoyl-CoA isomerase: KO116_01769; 3-hydroxyacyl-CoA dehydrogenase: KO116_02128.
24. 3-Oxohexanoyl-CoA <=> Butanoyl-CoA + Acetyl-CoA. Acetyl-CoA + Butanoyl-CoA <=> CoA + 3-Oxohexanoyl-CoA (R01177, EC 2.3.1.16, 2.3.1.9). Catalysed by acetyl-CoA C-acetyltransferase: KO116_00185, KO116_01745, KO116_03996, KO116_P100008; acetyl-CoA acyltransferase: KO116_01770.
25. Butanoyl-CoA => Crotonoyl-CoA. Butanoyl-CoA + FAD <=> FADH2 + Crotonoyl-CoA (R01175, EC 1.3.8.7). Catalysed by acyl-CoA dehydrogenase: KO116_00943.
26. Crotonoyl-CoA <=> (S)-3-Hydroxybutanoyl-CoA. (S)-3-Hydroxybutanoyl-CoA <=> Crotonoyl-CoA + H2O (R03026, EC 4.2.1.17). Catalysed by 3-hydroxyacyl-CoA dehydrogenase / enoyl-CoA hydratase / 3-hydroxybutyryl-CoA epimerase / enoyl-CoA isomerase: KO116_01769.
27. (S)-3-Hydroxybutanoyl-CoA <=> Acetoacetyl-CoA. (S)-3-Hydroxybutanoyl-CoA + NAD+ <=> Acetoacetyl-CoA + NADH + H+ (R01975, EC 1.1.1.35). Catalysed by 3-hydroxyacyl-CoA dehydrogenase / enoyl-CoA hydratase / 3-hydroxybutyryl-CoA epimerase / enoyl-CoA isomerase: KO116_01769; 3-hydroxyacyl-CoA dehydrogenase: KO116_02128.
28. Acetoacetyl-CoA <=> Acetyl-CoA. 2 Acetyl-CoA <=> CoA + Acetoacetyl-CoA (R00238, EC 2.3.1.16, 2.3.1.9). Catalysed by acetyl-CoA C-acetyltransferase: KO116_00185, KO116_01745, KO116_03996, KO116_P100008; acetyl-CoA acyltransferase: KO116_01770.

Further reactions:
- Hexadecanoic acid <=> Palmitoyl-CoA. ATP + Hexadecanoic acid + CoA <=> AMP + Palmitoyl-CoA + Diphosphate (R01280, EC 6.2.1.3). Catalysed by long-chain-fatty-acid---CoA ligase: KO116_00046, KO116_01719, KO116_02119.
- (S)-3-Hydroxybutanoyl-CoA <=> (R)-3-Hydroxybutanoyl-CoA (R03276, EC 5.1.2.3). Catalysed by 3-hydroxyacyl-CoA dehydrogenase / enoyl-CoA hydratase / 3-hydroxybutyryl-CoA epimerase / enoyl-CoA isomerase: KO116_01769.
- Acyl-carrier protein + Long-chain fatty acid <=> Long-chain acyl-[acyl-carrier protein]. ATP + Long-chain fatty acid + Acyl-carrier protein <=> AMP + Diphosphate + Long-chain acyl-[acyl-carrier protein] (R01406, EC 6.2.1.20). Catalysed by acyl-[acyl-carrier-protein]-phospholipid O-acyltransferase / long-chain-fatty-acid--[acyl-carrier-protein] ligase: KO116_03438.
- Glutaryl-CoA => Crotonoyl-CoA. Glutaryl-CoA + FAD <=> FADH2 + Crotonoyl-CoA + CO2 (R02487, EC 1.3.8.6). Catalysed by glutaryl-CoA dehydrogenase: KO116_03601.
- cis,cis-3,6-Dodecadienoyl-CoA <=> trans,cis-Lauro-2,6-dienoyl-CoA (R04756, EC 5.3.3.8). Catalysed by 3-hydroxyacyl-CoA dehydrogenase / enoyl-CoA hydratase / 3-hydroxybutyryl-CoA epimerase / enoyl-CoA isomerase: KO116_01769.
- Primary alcohol <=> Aldehyde. Primary alcohol + NAD+ <=> Aldehyde + NADH + H+ (R00623, EC 1.1.1.1). Catalysed by alcohol dehydrogenase: KO116_00092; S-(hydroxymethyl)glutathione dehydrogenase / alcohol dehydrogenase: KO116_01278; alcohol dehydrogenase, propanol-preferring: KO116_01174, KO116_02445.
- Aldehyde <=> Fatty acid. Aldehyde + NAD+ + H2O <=> Fatty acid + NADH + H+ (R00631, EC 1.2.1.3). Catalysed by aldehyde dehydrogenase (NAD+): KO116_00405, KO116_00628, KO116_01493, KO116_01525.
- Oxidized rubredoxin => Reduced rubredoxin. 2 Reduced rubredoxin + NAD+ + H+ <=> 2 Oxidized rubredoxin + NADH (R02000, EC 1.18.1.1). Catalysed by rubredoxin---NAD+ reductase: KO116_00116.

Modules complete in this genome:
- beta-Oxidation, acyl-CoA synthesis (M00086)
- beta-Oxidation (M00087)
